Pathway: Glycine, serine and threonine metabolism - Francisella philomiragia GA01-2801
KEGG pathway fpj00260
Organism: Francisella philomiragia GA01-2801 (Prokaryotes > Bacteria > other Gammaproteobacteria > Francisella)
Genes are placed on KEGG's reference pathway by orthology. The organism may not use every step.
Class: Metabolism > Amino acid metabolism

Serine is derived from 3-phospho-D-glycerate, an intermediate of glycolysis, and glycine is derived from serine. Threonine is an essential amino acid, which animals cannot synthesize. In bacteria and plants, threonine is derived from aspartate.

Threonine biosynthesis, aspartate => homoserine => threonine (module M00018, complete in this genome)
1. L-Aspartate => 4-Phospho-L-aspartate. ATP + L-Aspartate <=> ADP + 4-Phospho-L-aspartate (R00480, EC 2.7.2.4). Catalysed by aspartate kinase: LA02_386, LA02_326; bifunctional aspartokinase / homoserine dehydrogenase 1: LA02_1926.
2. 4-Phospho-L-aspartate => L-Aspartate 4-semialdehyde. L-Aspartate 4-semialdehyde + Orthophosphate + NADP+ <=> 4-Phospho-L-aspartate + NADPH + H+ (R02291, EC 1.2.1.11). Catalysed by aspartate-semialdehyde dehydrogenase: asd (LA02_1927).
3. L-Aspartate 4-semialdehyde <=> L-Homoserine. L-Homoserine + NAD+ <=> L-Aspartate 4-semialdehyde + NADH + H+ (R01773, EC 1.1.1.3). Catalysed by bifunctional aspartokinase / homoserine dehydrogenase 1: LA02_1926. Alternatively: L-Homoserine + NADP+ <=> L-Aspartate 4-semialdehyde + NADPH + H+ (R01775, EC 1.1.1.3). Catalysed by bifunctional aspartokinase / homoserine dehydrogenase 1: LA02_1926.
4. L-Homoserine => O-Phospho-L-homoserine. ATP + L-Homoserine <=> ADP + O-Phospho-L-homoserine (R01771, EC 2.7.1.39). Catalysed by homoserine kinase: thrB (LA02_1925).
5. O-Phospho-L-homoserine => L-Threonine. O-Phospho-L-homoserine + H2O <=> L-Threonine + Orthophosphate (R01466, EC 4.2.3.1). Catalysed by threonine synthase: thrC (LA02_1694), thrC (LA02_1924).

Serine biosynthesis, glycerate-3P => serine (module M00020, complete in this genome)
1. 3-Phospho-D-glycerate <=> 3-Phosphonooxypyruvate. 3-Phospho-D-glycerate + NAD+ <=> 3-Phosphonooxypyruvate + NADH + H+ (R01513, EC 1.1.1.95). Catalysed by D-3-phosphoglycerate dehydrogenase / 2-oxoglutarate reductase: LA02_1110.
2. 3-Phosphonooxypyruvate <=> O-Phospho-L-serine. O-Phospho-L-serine + 2-Oxoglutarate <=> 3-Phosphonooxypyruvate + L-Glutamate (R04173, EC 2.6.1.52). Catalysed by phosphoserine aminotransferase: LA02_1572.
3. O-Phospho-L-serine => L-Serine. O-Phospho-L-serine + H2O <=> L-Serine + Orthophosphate (R00582, EC 3.1.3.3). Catalysed by phosphoserine phosphatase: LA02_1757.

Glycine cleavage system (module M00621, complete in this genome)
1. Glycine + Lipoylprotein <=> [Protein]-S8-aminomethyldihydrolipoyllysine + CO2 (R03425, EC 1.4.4.2). Catalysed by glycine cleavage system P protein (glycine dehydrogenase) subunit 1: LA02_1949; glycine cleavage system P protein (glycine dehydrogenase) subunit 2: LA02_1948.
2. [Protein]-S8-aminomethyldihydrolipoyllysine + Tetrahydrofolate <=> Dihydrolipoylprotein + 5,10-Methylenetetrahydrofolate + Ammonia (R04125, EC 2.1.2.10). Catalysed by glycine cleavage system T protein (aminomethyltransferase): gcvT (LA02_1951).
3. Dihydrolipoylprotein => Lipoylprotein. Dihydrolipoylprotein + NAD+ <=> Lipoylprotein + NADH + H+ (R03815, EC 1.8.1.4). Catalysed by dihydrolipoyl dehydrogenase: lpdA (LA02_806).
4. From the substrate of step 2: Glycine + Tetrahydrofolate => Ammonia + 5,10-Methylenetetrahydrofolate. Glycine + Tetrahydrofolate + NAD+ <=> 5,10-Methylenetetrahydrofolate + Ammonia + CO2 + NADH + H+ (R01221, EC 1.4.1.27). Catalysed by glycine cleavage system P protein (glycine dehydrogenase) subunit 1: LA02_1949; glycine cleavage system P protein (glycine dehydrogenase) subunit 2: LA02_1948; dihydrolipoyl dehydrogenase: lpdA; glycine cleavage system T protein (aminomethyltransferase): gcvT; glycine cleavage system H protein: gcvH (LA02_1950), gcvH (LA02_1185).

Further reactions
L-Aspartate 4-semialdehyde => L-2,4-Diaminobutanoate. L-Glutamate + L-Aspartate 4-semialdehyde <=> 2-Oxoglutarate + L-2,4-Diaminobutanoate (R06977, EC 2.6.1.76). Catalysed by diaminobutyrate-2-oxoglutarate transaminase: LA02_327.
Glycine <=> L-Serine. 5,10-Methylenetetrahydrofolate + Glycine + H2O <=> Tetrahydrofolate + L-Serine (R00945, EC 2.1.2.1). Catalysed by glycine hydroxymethyltransferase: LA02_1103.
L-Serine => Pyruvate. L-Serine <=> Pyruvate + Ammonia (R00220, EC 4.3.1.17). Catalysed by L-serine dehydratase: LA02_1748.
Betaine => N,N-Dimethylglycine. Betaine + L-Homocysteine <=> N,N-Dimethylglycine + L-Methionine (R02821, EC 2.1.1.5). Catalysed by betaine-homocysteine S-methyltransferase: LA02_579.
L-2,4-Diaminobutanoate => 1,3-Diaminopropane. L-2,4-Diaminobutanoate <=> 1,3-Diaminopropane + CO2 (R07650, EC 4.1.1.86). Catalysed by L-2,4-diaminobutyrate decarboxylase: LA02_328.
Glycine <=> L-2-Amino-3-oxobutanoic acid. Acetyl-CoA + Glycine <=> CoA + L-2-Amino-3-oxobutanoic acid (R00371, EC 2.3.1.29). Catalysed by glycine C-acetyltransferase: kbl (LA02_1825).
L-Threonine => L-2-Amino-3-oxobutanoic acid. L-Threonine + NAD+ <=> L-2-Amino-3-oxobutanoic acid + NADH + H+ (R01465, EC 1.1.1.103). Catalysed by threonine 3-dehydrogenase: tdh (LA02_1826).
L-Serine => Phosphatidylserine. CDP-diacylglycerol + L-Serine <=> CMP + Phosphatidylserine (R01800, EC 2.7.8.8). Catalysed by CDP-diacylglycerol---serine O-phosphatidyltransferase: LA02_85.
L-Serine => L-Tryptophan. L-Serine + Indoleglycerol phosphate <=> L-Tryptophan + D-Glyceraldehyde 3-phosphate + H2O (R02722, EC 4.2.1.20). Catalysed by tryptophan synthase alpha chain: trpA (LA02_397); tryptophan synthase beta chain: trpB (LA02_395).
2-Phospho-D-glycerate <=> 3-Phospho-D-glycerate (R01518, EC 5.4.2.12). Catalysed by 2,3-bisphosphoglycerate-independent phosphoglycerate mutase: gpmI (LA02_1793).

Modules complete in this genome
Serine biosynthesis, glycerate-3P => serine (M00020)
Threonine biosynthesis, aspartate => homoserine => threonine (M00018)
Glycine cleavage system (M00621)
